A KEGG organism pathway
Organism: Vibrio parahaemolyticus O1:K33 CDC_K4557 (Prokaryotes > Bacteria > other Gammaproteobacteria > Vibrio)
Projected from a reference pathway through KEGG orthologs, so not all of it need apply to this organism.

Reaction sequence 1:
(1) Pyruvate => (S)-2-Acetolactate. (S)-2-Acetolactate + CO2 <=> 2 Pyruvate (R00226, EC 2.2.1.6). Catalysed by acetolactate synthase I/II/III large subunit: M636_21945, M636_20005; acetolactate synthase I/III small subunit: ilvH (M636_20000); acetolactate synthase II small subunit: M636_21940.
(2) (S)-2-Acetolactate <=> 3-Hydroxy-3-methyl-2-oxobutanoic acid (R05071, EC 1.1.1.86). Catalysed by ketol-acid reductoisomerase: M636_21645.
(3) 3-Hydroxy-3-methyl-2-oxobutanoic acid <=> (R)-2,3-Dihydroxy-3-methylbutanoate. (R)-2,3-Dihydroxy-3-methylbutanoate + NADP+ <=> 3-Hydroxy-3-methyl-2-oxobutanoic acid + NADPH + H+ (R04440, EC 1.1.1.86). Catalysed by ketol-acid reductoisomerase: M636_21645.
Alternative to steps 2-3: (S)-2-Acetolactate => (R)-2,3-Dihydroxy-3-methylbutanoate. (R)-2,3-Dihydroxy-3-methylbutanoate + NADP+ <=> (S)-2-Acetolactate + NADPH + H+ (R04439, EC 1.1.1.86). Catalysed by ketol-acid reductoisomerase: M636_21645.
(4) (R)-2,3-Dihydroxy-3-methylbutanoate => 3-Methyl-2-oxobutanoic acid. (R)-2,3-Dihydroxy-3-methylbutanoate <=> 3-Methyl-2-oxobutanoic acid + H2O (R04441, EC 4.2.1.9). Catalysed by dihydroxy-acid dehydratase: M636_21930.
(5) 3-Methyl-2-oxobutanoic acid => L-Valine. L-Valine + 2-Oxoglutarate <=> 3-Methyl-2-oxobutanoic acid + L-Glutamate (R01214, EC 2.6.1.42). Catalysed by branched-chain amino acid aminotransferase: M636_21935.
(6) New starting compound: 2-Oxobutanoate => (S)-2-Aceto-2-hydroxybutanoate. Pyruvate + 2-Oxobutanoate <=> (S)-2-Aceto-2-hydroxybutanoate + CO2 (R08648, EC 2.2.1.6). Catalysed by acetolactate synthase I/II/III large subunit: M636_21945, M636_20005; acetolactate synthase I/III small subunit: ilvH; acetolactate synthase II small subunit: M636_21940.
(7) (S)-2-Aceto-2-hydroxybutanoate <=> (R)-3-Hydroxy-3-methyl-2-oxopentanoate (R05069, EC 1.1.1.86). Catalysed by ketol-acid reductoisomerase: M636_21645.
(8) (R)-3-Hydroxy-3-methyl-2-oxopentanoate <=> (R)-2,3-Dihydroxy-3-methylpentanoate. (R)-2,3-Dihydroxy-3-methylpentanoate + NADP+ <=> (R)-3-Hydroxy-3-methyl-2-oxopentanoate + NADPH + H+ (R05068, EC 1.1.1.86). Catalysed by ketol-acid reductoisomerase: M636_21645.
(9) (R)-2,3-Dihydroxy-3-methylpentanoate => (S)-3-Methyl-2-oxopentanoic acid. (R)-2,3-Dihydroxy-3-methylpentanoate <=> (S)-3-Methyl-2-oxopentanoic acid + H2O (R05070, EC 4.2.1.9). Catalysed by dihydroxy-acid dehydratase: M636_21930.
(10) (S)-3-Methyl-2-oxopentanoic acid => L-Isoleucine. L-Isoleucine + 2-Oxoglutarate <=> (S)-3-Methyl-2-oxopentanoic acid + L-Glutamate (R02199, EC 2.6.1.42). Catalysed by branched-chain amino acid aminotransferase: M636_21935.

Reaction sequence 2:
(1) 3-Methyl-2-oxobutanoic acid + Acetyl-CoA => alpha-Isopropylmalate. alpha-Isopropylmalate + CoA <=> Acetyl-CoA + 3-Methyl-2-oxobutanoic acid + H2O (R01213, EC 2.3.3.13). Catalysed by 2-isopropylmalate synthase: M636_20035.
(2) alpha-Isopropylmalate <=> (2R,3S)-3-Isopropylmalate. alpha-Isopropylmalate <=> 2-Isopropylmaleate + H2O (R03968, EC 4.2.1.33). Catalysed by 3-isopropylmalate/(R)-2-methylmalate dehydratase large subunit: M636_20045; 3-isopropylmalate/(R)-2-methylmalate dehydratase small subunit: leuD (M636_20050). Then: (2R,3S)-3-Isopropylmalate <=> 2-Isopropylmaleate + H2O (R04001, EC 4.2.1.33). Catalysed by 3-isopropylmalate/(R)-2-methylmalate dehydratase large subunit: M636_20045; 3-isopropylmalate/(R)-2-methylmalate dehydratase small subunit: leuD.
(3) (2R,3S)-3-Isopropylmalate => 4-Methyl-2-oxopentanoate. (2R,3S)-3-Isopropylmalate + NAD+ <=> (2S)-2-Isopropyl-3-oxosuccinate + NADH + H+ (R04426, EC 1.1.1.85). Catalysed by 3-isopropylmalate dehydrogenase: M636_20040. Then: 4-Methyl-2-oxopentanoate + CO2 <=> (2S)-2-Isopropyl-3-oxosuccinate (R01652). Non-enzymatic.

Reaction sequence 3 (genes listed for only part of it):
(1) Pyruvate => (R)-2-Methylmalate. Reaction R07399. No gene is listed for this step.
(2) (R)-2-Methylmalate => 2-Methylmaleate. (R)-2-Methylmalate <=> 2-Methylmaleate + H2O (R03896, EC 4.2.1.35). Catalysed by 3-isopropylmalate/(R)-2-methylmalate dehydratase large subunit: M636_20045; 3-isopropylmalate/(R)-2-methylmalate dehydratase small subunit: leuD.
(3) 2-Methylmaleate => D-erythro-3-Methylmalate. 2-Methylmaleate + H2O <=> D-erythro-3-Methylmalate (R03898, EC 4.2.1.35). Catalysed by 3-isopropylmalate/(R)-2-methylmalate dehydratase large subunit: M636_20045; 3-isopropylmalate/(R)-2-methylmalate dehydratase small subunit: leuD.
(4) D-erythro-3-Methylmalate => 2-Oxobutanoate. 2-Oxobutanoate + CO2 + NADH + H+ <=> D-erythro-3-Methylmalate + NAD+ (R00994, EC 1.1.1.85). Catalysed by 3-isopropylmalate dehydrogenase: M636_20040.

Further reactions:
L-Threonine => 2-Oxobutanoate. L-Threonine <=> 2-Oxobutanoate + Ammonia (R00996, EC 4.3.1.19). Catalysed by threonine dehydratase: M636_21925.
3-Methyl-2-oxobutanoic acid <=> L-Valine. L-Valine + Pyruvate <=> 3-Methyl-2-oxobutanoic acid + L-Alanine (R01215, EC 2.6.1.66). Catalysed by valine--pyruvate aminotransferase: avtA (M636_21755); alanine-synthesizing transaminase: M636_17040.
L-Leucine <=> 4-Methyl-2-oxopentanoate. L-Leucine + 2-Oxoglutarate <=> 4-Methyl-2-oxopentanoate + L-Glutamate (R01090, EC 2.6.1.42). Catalysed by branched-chain amino acid aminotransferase: M636_21935.

Compounds on the reference map, across all species:
Pyruvate; Acetyl-CoA; 2-Oxobutanoate; L-Leucine; 3-Methyl-2-oxobutanoic acid; L-Valine; L-Threonine; 4-Methyl-2-oxopentanoate; L-Isoleucine; (S)-3-Methyl-2-oxopentanoic acid; 2-Methylmaleate; alpha-Isopropylmalate; (R)-2-Methylmalate; 2-Isopropylmaleate; 3-Hydroxy-3-methyl-2-oxobutanoic acid; (2S)-2-Isopropyl-3-oxosuccinate; (R)-2,3-Dihydroxy-3-methylbutanoate; (2R,3S)-3-Isopropylmalate; (S)-2-Aceto-2-hydroxybutanoate; (R)-2,3-Dihydroxy-3-methylpentanoate; (S)-2-Acetolactate; D-erythro-3-Methylmalate; (R)-3-Hydroxy-3-methyl-2-oxopentanoate

The pathway described above: Valine, leucine and isoleucine biosynthesis - Vibrio parahaemolyticus O1:K33 CDC_K4557
KEGG pathway vpk00290
Class: Metabolism > Amino acid metabolism

Modules complete in this genome:
Valine/isoleucine biosynthesis, pyruvate => valine / 2-oxobutanoate => isoleucine (M00019)
Isoleucine biosynthesis, threonine => 2-oxobutanoate => isoleucine (M00570)
Leucine biosynthesis, 2-oxoisovalerate => 2-oxoisocaproate (M00432)

Related pathways:
Glycine, serine and threonine metabolism; Valine, leucine and isoleucine degradation; Pyruvate metabolism
